One subsystem of AGORA2 Escherichia coli Jurua 20 10, a genome-scale metabolic model of Escherichia coli Jurua 20 10, version 2.01: 9 reactions and 18 genes.

reaction | equation | compartment | EC | gene rule | PMID
N-acetylglutamate synthase | Acetyl-CoA + L-glutamate -> N-acetyl-L-glutamate(2-) + CoA + H+ | cytosol | 2.3.1.1 | 1116000.3.3033_1.peg | -
Acetylornithine deacetylase, reversible | N(2)-acetyl-L-ornithine + H2O <-> Acetate + Ornithine | cytosol | 3.5.1.14, 3.5.1.16 | 1116000.3.1418_14.peg or 1116000.3.1883_10.peg or 1116000.3.2847_14.peg or 1116000.3.3782_8.peg | -
Glycine Amidinotransferase, Cytosolic | L-arginine + Glycine <-> guanidinoacetic acid + Ornithine | cytosol | 2.1.4.1 | ECJURUA2010_RS24920 or ECJURUA2010_RS22445 or ECJURUA2010_RS04400 or ECJURUA2010_RS13575 | -
ornithine carbamoyltransferase | Carbamoyl phosphate + Ornithine <-> L-citrulline + H+ + phosphate | cytosol | 2.1.3.3 | 1116000.3.4752_21.peg | -
Ornithine Decarboxylase | H+ + Ornithine -> CO2 + Putrescine | cytosol | 4.1.1.17 | (WP_000839764.1 or ECJURUA2010_RS16240 or ECJURUA2010_RS03680) or (WP_001120707.1 or ECJURUA2010_RS15485) | -
Spermidine Synthase | S-Adenosylmethioninamine + Putrescine -> 5-Methylthioadenosine + H+ + Spermidine | cytosol | 2.5.1.16 | ECJURUA2010_RS25500 | -
N-acetyl-g-glutamyl-phosphate reductase | 2-acetamido-5-oxopentanoate + NADP+ + phosphate <-> N-acetyl-L-gamma-glutamyl phosphate(3-) + H+ + NADPH | cytosol | 1.2.1.38 | 1116000.3.4421.peg | -
L-Glutamate 5-Semialdehyde Dehydratase (Spontaneous) | L-Glutamate 5-semialdehyde -> 1-Pyrroline-5-carboxylate + H2O + H+ | cytosol | - | - | -
L-Glutamine:Pyruvate Aminotransferase | L-glutamine + Pyruvate -> 2-oxoglutaramate + L-alanine | cytosol | 2.6.1.15 | WP_000069226.1 | -

Genes: 1116000.3.3033_1.peg, 1116000.3.1418_14.peg, 1116000.3.1883_10.peg, 1116000.3.2847_14.peg, 1116000.3.3782_8.peg, 1116000.3.4421.peg, ECJURUA2010_RS24920, ECJURUA2010_RS22445, ECJURUA2010_RS04400, ECJURUA2010_RS13575, 1116000.3.4752_21.peg, WP_000839764.1, ECJURUA2010_RS16240, ECJURUA2010_RS03680, WP_001120707.1, ECJURUA2010_RS15485, ECJURUA2010_RS25500, WP_000069226.1

Subsystem: Urea cycle